Sulfur Metabolism (SMP0435910)

Organism: Escherichia coli (strain SMS-3-5 / SECEC)
Category: Metabolite Pathway / Metabolic

Summary:
The sulfur metabolism pathway starts in three possible ways. The first is the uptake of sulfate through an active transport reaction via a sulfate transport system containing an ATP-binding protein which hydrolyses ATP. Sulfate is converted by the sulfate adenylyltransferase enzymatic complex to adenosine phosphosulfate through the addition of adenine from a molecule of ATP, along with one phosphate group. Adenosine phosphosulfate is further converted to phoaphoadenosine phosphosulfate through an ATP hydrolysis and dehydrogenation reaction by the adenylyl-sulfate kinase. Phoaphoadenosine phosphosulfate is finally dehydrogenated and converted to sulfite by phosphoadenosine phosphosulfate reductase. This reaction requires magnesium, and adenosine 3',5'-diphosphate is the bi-product. A thioredoxin is also oxidized. Sulfite can also be produced from the dehydrogenation of cyanide along with the conversion of thiosulfate to thiocyanate by the thiosulfate sulfurtransferase enzymatic complex. Sulfite next undergoes a series of reactions that lead to the production of pyruvic acid, which is a precursor for pathways such as gluconeogenesis. The first reaction in this series is the conversion of sulfite to hydrogen sulfide through hygrogenation and the deoxygenation of sulfite to form a water molecule. The reaction is catalyzed by the sulfite reductase [NADPH] flavoprotein alpha and beta components. Siroheme, 4Fe-4S, flavin mononucleotide, and FAD function as cofactors or prosthetic groups. Hydrogen sulfide next undergoes dehydrogenation in a reversible reaction to form L-Cysteine and acetic acid, via the cysteine synthase complex and the coenzyme pyridoxal 5'-phosphate. L-Cysteine is dehydrogenated and converted to 2-aminoacrylic acid (a bronsted acid) and hydrogen sulfide(which may be reused) by a larger enzymatic complex composed of cysteine synthase A/B, protein malY, cystathionine-β-lyase, and tryptophanase, along with the coenzyme pyridoxal 5'-phosphate. 2-aminoacrylic acid isomerizes to 2-iminopropanoate, which along with a water molecule and a hydrogen ion is lastly converted to pyruvic acid and ammonium in a spontaneous fashion. The second possible initial starting point for sulfur metabolism is the import of taurine(an alternate sulfur source) into the cytoplasm via the taurine ABC transporter complex. Taurine, oxoglutaric acid, and oxygen are converted to sulfite by the alpha-ketoglutarate-dependent taurine dioxygenase. Carbon dioxide, succinic acid, and aminoacetaldehyde are bi-products of this reaction. Sulfite next enters pyruvic acid synthesis as already described. The third variant of sulfur metabolism starts with the import of an alkyl sulfate into the cytoplasm via an aliphatic sulfonate ABC transporter complex which hydrolyses ATP. The alkyl sulfate is dehydrogenated and along with oxygen is converted to sulfite and an aldehyde by the FMNH2-dependent alkanesulfonate monooxygenase enzyme. Water and flavin mononucleotide(which is used in a subsequent reaction as a prosthetic group) are also produced. Sulfite is next converted to pyruvic acid by the process already described.

References:
PMID 2185135, PMID 1316900, PMID 9278503, PMID 16738553, PMID 1332767, PMID 10506196, PMID 8905232, PMID 8955387, PMID 3045764, PMID 1712397, PMID 9097039, PMID 14672665